# Metabolic pathways - Burkholderia pseudomallei HBPUB10134a (part 3 of 10)
KEGG pathway bpsh01100
Organism: Burkholderia pseudomallei HBPUB10134a (Prokaryotes > Bacteria > Betaproteobacteria > Burkholderia)
Projected from a reference pathway through KEGG orthologs, so not all of it need apply to this organism.

[Benzoate degradation, benzoate => catechol / methylbenzoate => methylcatechol (module M00551, complete in this genome)]
6) 1,2-Dihydroxy-6-methylcyclohexa-3,5-dienecarboxylate <=> 2,3-Dihydroxytoluene. 1,2-Dihydroxy-6-methylcyclohexa-3,5-dienecarboxylate + NAD+ <=> 2,3-Dihydroxytoluene + NADH + CO2 + H+ (R05314, EC 1.3.1.68). Catalysed by dihydroxycyclohexadiene carboxylate dehydrogenase: DR55_5828.
7) New starting compound: m-Methylbenzoate <=> 1,6-Dihydroxy-5-methylcyclohexa-2,4-dienecarboxylate. m-Methylbenzoate + NADH + Oxygen + H+ <=> 1,6-Dihydroxy-5-methylcyclohexa-2,4-dienecarboxylate + NAD+ (R05665, EC 1.14.12.-). Catalysed by benzoate/toluate 1,2-dioxygenase subunit alpha: benA; benzoate/toluate 1,2-dioxygenase subunit beta: benB; benzoate/toluate 1,2-dioxygenase reductase component: benC.
8) 1,6-Dihydroxy-5-methylcyclohexa-2,4-dienecarboxylate <=> 2,3-Dihydroxytoluene. 1,6-Dihydroxy-5-methylcyclohexa-2,4-dienecarboxylate + NAD+ <=> 2,3-Dihydroxytoluene + CO2 + NADH + H+ (R05309, EC 1.3.1.-). Catalysed by dihydroxycyclohexadiene carboxylate dehydrogenase: DR55_5828.

[Ubiquinone biosynthesis, O2-independent, prokaryotes, chorismate (+ polyprenyl-PP) => ubiquinol (module M00989, complete in this genome)]
1) Chorismate <=> 4-Hydroxybenzoate. Reaction R01302 (DR55_45, DR55_5620), as in step 1 of module M00117.
2) 4-Hydroxybenzoate + all-trans-Polyprenyl diphosphate <=> 4-Hydroxy-3-polyprenylbenzoate. Reaction R05000 (ubiA), as in step 2 of module M00117.
3) 4-Hydroxy-3-polyprenylbenzoate <=> 2-Polyprenylphenol. Reaction R04985 (ubiD, DR55_1427), as in step 3 of module M00117.
4) 2-Polyprenylphenol <=> 2-Polyprenyl-6-hydroxyphenol. 2-Polyprenylphenol + Prephenate + Acceptor <=> 2-Polyprenyl-6-hydroxyphenol + Phenylpyruvate + CO2 + Reduced acceptor (R13439, EC 1.97.1.15). Catalysed by 2-(all-trans-polyprenyl)phenol 6-hydroxylase (prephenate) UbiU: DR55_2159; 2-(all-trans-polyprenyl)phenol 6-hydroxylase (prephenate) UbiV: DR55_2160.
5) 2-Polyprenyl-6-hydroxyphenol <=> 2-Polyprenyl-6-methoxyphenol. Reaction R08769 (ubiG), as in step 5 of module M00117.
6) 2-Polyprenyl-6-methoxyphenol <=> 2-Methoxy-6-all-trans-polyprenyl-1,4-benzoquinol. 2-Polyprenyl-6-methoxyphenol + Prephenate + Acceptor <=> 2-Methoxy-6-all-trans-polyprenyl-1,4-benzoquinol + Phenylpyruvate + CO2 + Reduced acceptor (R13440, EC 1.97.1.15). Catalysed by 2-(all-trans-polyprenyl)phenol 6-hydroxylase (prephenate) UbiU: DR55_2159; 2-(all-trans-polyprenyl)phenol 6-hydroxylase (prephenate) UbiV: DR55_2160.
7) 2-Methoxy-6-all-trans-polyprenyl-1,4-benzoquinol <=> 5-Methoxy-2-methyl-3-(all-trans-polyprenyl)benzene-1,4-diol. Reaction R09737 (DR55_456), as in step 7 of module M00117.
8) 5-Methoxy-2-methyl-3-(all-trans-polyprenyl)benzene-1,4-diol <=> 3-Demethylubiquinol. 5-Methoxy-2-methyl-3-(all-trans-polyprenyl)benzene-1,4-diol + Prephenate + Acceptor <=> 3-Demethylubiquinol + Phenylpyruvate + CO2 + Reduced acceptor (R13441, EC 1.97.1.15). Catalysed by 2-(all-trans-polyprenyl)phenol 6-hydroxylase (prephenate) UbiU: DR55_2159; 2-(all-trans-polyprenyl)phenol 6-hydroxylase (prephenate) UbiV: DR55_2160.
9) 3-Demethylubiquinol <=> Ubiquinol. Reaction R12657 (ubiG), as in step 9 of module M00117.

[PreQ1 biosynthesis, GTP => 7-Aminomethyl-7-deazaguanine (module M00988, complete in this genome)]
1) GTP <=> Formamidopyrimidine nucleoside triphosphate. Reaction R00428 (DR55_3760, DR55_4041, folE, folE2), as in step 1 of module M00126.
2) Formamidopyrimidine nucleoside triphosphate <=> 2,5-Diaminopyrimidine nucleoside triphosphate. Reaction R05046 (DR55_3760, DR55_4041, folE, folE2), as in step 2 of module M00126.
3) 2,5-Diaminopyrimidine nucleoside triphosphate <=> 2,5-Diamino-6-(5'-triphosphoryl-3',4'-trihydroxy-2'-oxopentyl)-amino-4-oxopyrimidine. Reaction R05048 (DR55_3760, DR55_4041, folE, folE2), as in step 3 of module M00126.
4) 2,5-Diamino-6-(5'-triphosphoryl-3',4'-trihydroxy-2'-oxopentyl)-amino-4-oxopyrimidine <=> 7,8-Dihydroneopterin 3'-triphosphate. Reaction R04639 (DR55_3760, DR55_4041, folE, folE2), as in step 4 of module M00126.
5) 7,8-Dihydroneopterin 3'-triphosphate <=> 6-Carboxy-5,6,7,8-tetrahydropterin. 7,8-Dihydroneopterin 3'-triphosphate + H2O <=> 6-Carboxy-5,6,7,8-tetrahydropterin + Acetaldehyde + Triphosphate (R09959, EC 4.1.2.50). Catalysed by 6-pyruvoyltetrahydropterin/6-carboxytetrahydropterin synthase: queD (DR55_913).
6) 6-Carboxy-5,6,7,8-tetrahydropterin <=> 7-Carboxy-7-carbaguanine. 6-Carboxy-5,6,7,8-tetrahydropterin <=> 7-Carboxy-7-carbaguanine + Ammonia (R10002, EC 4.3.99.3). Catalysed by 7-carboxy-7-deazaguanine synthase: DR55_914.
7) 7-Carboxy-7-carbaguanine <=> 7-Cyano-7-carbaguanine. 2 ATP + Ammonia + 7-Carboxy-7-carbaguanine <=> 2 AMP + 2 Diphosphate + 7-Cyano-7-carbaguanine (R09978, EC 6.3.4.20). Catalysed by 7-cyano-7-deazaguanine synthase: queC (DR55_915).
8) 7-Cyano-7-carbaguanine <=> 7-Aminomethyl-7-carbaguanine. 7-Aminomethyl-7-carbaguanine + 2 NADP+ <=> 7-Cyano-7-carbaguanine + 2 NADPH + 2 H+ (R07605, EC 1.7.1.13). Catalysed by 7-cyano-7-deazaguanine reductase: queF (DR55_461).

[Shikimate pathway, phosphoenolpyruvate + erythrose-4P => chorismate (module M00022, complete in this genome)]
1) Phosphoenolpyruvate + D-Erythrose 4-phosphate <=> 2-Dehydro-3-deoxy-D-arabino-heptonate 7-phosphate. Phosphoenolpyruvate + D-Erythrose 4-phosphate + H2O <=> 2-Dehydro-3-deoxy-D-arabino-heptonate 7-phosphate + Orthophosphate (R01826, EC 2.5.1.54). Catalysed by 3-deoxy-7-phosphoheptulonate synthase: DR55_1680, DR55_3988.
2) 2-Dehydro-3-deoxy-D-arabino-heptonate 7-phosphate <=> 3-Dehydroquinate. 2-Dehydro-3-deoxy-D-arabino-heptonate 7-phosphate <=> 3-Dehydroquinate + Orthophosphate (R03083, EC 4.2.3.4). Catalysed by 3-dehydroquinate synthase: aroB (DR55_1334).
3) 3-Dehydroquinate <=> 3-Dehydroshikimate. 3-Dehydroquinate <=> 3-Dehydroshikimate + H2O (R03084, EC 4.2.1.10). Catalysed by 3-dehydroquinate dehydratase II: aroQ (DR55_1534), aroQ (DR55_5007).
4) 3-Dehydroshikimate <=> Shikimate. Shikimate + NADP+ <=> 3-Dehydroshikimate + NADPH + H+ (R02413, EC 1.1.1.25). Catalysed by shikimate dehydrogenase: aroE (DR55_1540).
5) Shikimate <=> Shikimate 3-phosphate. ATP + Shikimate <=> ADP + Shikimate 3-phosphate (R02412, EC 2.7.1.71). Catalysed by shikimate kinase: DR55_1333.
6) Shikimate 3-phosphate <=> 5-O-(1-Carboxyvinyl)-3-phosphoshikimate. Phosphoenolpyruvate + Shikimate 3-phosphate <=> Orthophosphate + 5-O-(1-Carboxyvinyl)-3-phosphoshikimate (R03460, EC 2.5.1.19). Catalysed by 3-phosphoshikimate 1-carboxyvinyltransferase: aroA (DR55_1993), DR55_409, aroA (DR55_410).
7) 5-O-(1-Carboxyvinyl)-3-phosphoshikimate <=> Chorismate. 5-O-(1-Carboxyvinyl)-3-phosphoshikimate <=> Chorismate + Orthophosphate (R01714, EC 4.2.3.5). Catalysed by chorismate synthase: aroC (DR55_3072).

[Betaine degradation, bacteria, betaine => pyruvate (module M00975, complete in this genome)]
1) Betaine <=> N,N-Dimethylglycine. Betaine + NADH + H+ + Oxygen <=> N,N-Dimethylglycine + NAD+ + Formaldehyde + H2O (R13016, EC 1.14.13.251). Catalysed by glycine betaine monooxygenase A: DR55_4797; glycine betaine monooxygenase B: DR55_4796.
2) N,N-Dimethylglycine <=> Sarcosine. N,N-Dimethylglycine + 2 Oxidized ferredoxin + H2O <=> Sarcosine + Formaldehyde + 2 Reduced ferredoxin + 2 H+ (R13028, EC 1.5.7.3). Catalysed by N,N-dimethylglycine/sarcosine dehydrogenase: DR55_4801; N,N-dimethylglycine/sarcosine dehydrogenase ferredoxin subunit: DR55_4800; N,N-dimethylglycine/sarcosine catabolism electron transfer flavoprotein subunit alpha: DR55_4799; N,N-dimethylglycine/sarcosine catabolism electron transfer flavoprotein subunit beta: DR55_4798.
3) Sarcosine <=> Glycine. Sarcosine + H2O + Oxygen <=> Glycine + Formaldehyde + Hydrogen peroxide (R00610, EC 1.5.3.1). Catalysed by sarcosine oxidase, subunit alpha: DR55_3909; sarcosine oxidase, subunit beta: DR55_3907; sarcosine oxidase, subunit delta: soxD (DR55_3908); sarcosine oxidase, subunit gamma: DR55_3910. Alternatively: Sarcosine + Tetrahydrofolate + Oxygen <=> Glycine + 5,10-Methylenetetrahydrofolate + Hydrogen peroxide (R12967, EC 1.5.3.24). Catalysed by sarcosine oxidase, subunit alpha: DR55_3909; sarcosine oxidase, subunit beta: DR55_3907; sarcosine oxidase, subunit delta: soxD; sarcosine oxidase, subunit gamma: DR55_3910. Alternatively: Sarcosine + 2 Oxidized ferredoxin + H2O <=> Glycine + Formaldehyde + 2 Reduced ferredoxin + 2 H+ (R13029, EC 1.5.7.3). Catalysed by N,N-dimethylglycine/sarcosine dehydrogenase: DR55_4801; N,N-dimethylglycine/sarcosine dehydrogenase ferredoxin subunit: DR55_4800; N,N-dimethylglycine/sarcosine catabolism electron transfer flavoprotein subunit alpha: DR55_4799; N,N-dimethylglycine/sarcosine catabolism electron transfer flavoprotein subunit beta: DR55_4798.
4) Glycine <=> L-Serine. 5,10-Methylenetetrahydrofolate + Glycine + H2O <=> Tetrahydrofolate + L-Serine (R00945, EC 2.1.2.1). Catalysed by glycine hydroxymethyltransferase: DR55_1760, glyA2 (DR55_4804).
5) L-Serine <=> Pyruvate. L-Serine <=> Pyruvate + Ammonia (R00220, EC 4.3.1.17, 4.3.1.19). Catalysed by L-serine dehydratase: DR55_1141, DR55_3906; threonine dehydratase: psdht (DR55_2484), ilvA (DR55_4006), ilvA (DR55_460).

[UDP-MurNAc biosynthesis, Fru-6P => UDP-MurNAc (module M00995, complete in this genome)]
1) D-Fructose 6-phosphate <=> D-Glucosamine 6-phosphate. L-Glutamine + D-Fructose 6-phosphate <=> L-Glutamate + D-Glucosamine 6-phosphate (R00768, EC 2.6.1.16). Catalysed by glutamine---fructose-6-phosphate transaminase (isomerizing): glmS (DR55_3288), glmS (DR55_5715), DR55_583, glmS (DR55_774).
2) D-Glucosamine 6-phosphate <=> alpha-D-Glucosamine 1-phosphate. alpha-D-Glucosamine 1-phosphate <=> D-Glucosamine 6-phosphate (R02060, EC 5.4.2.10). Catalysed by phosphoglucosamine mutase: glmM (DR55_3239).
3) alpha-D-Glucosamine 1-phosphate <=> N-Acetyl-alpha-D-glucosamine 1-phosphate. Acetyl-CoA + alpha-D-Glucosamine 1-phosphate <=> CoA + N-Acetyl-alpha-D-glucosamine 1-phosphate (R05332, EC 2.3.1.157). Catalysed by bifunctional UDP-N-acetylglucosamine pyrophosphorylase / glucosamine-1-phosphate N-acetyltransferase: glmU (DR55_773).
4) N-Acetyl-alpha-D-glucosamine 1-phosphate <=> UDP-N-acetyl-alpha-D-glucosamine. UTP + N-Acetyl-alpha-D-glucosamine 1-phosphate <=> Diphosphate + UDP-N-acetyl-alpha-D-glucosamine (R00416, EC 2.7.7.23). Catalysed by bifunctional UDP-N-acetylglucosamine pyrophosphorylase / glucosamine-1-phosphate N-acetyltransferase: glmU.
5) UDP-N-acetyl-alpha-D-glucosamine <=> UDP-N-acetyl-3-(1-carboxyvinyl)-D-glucosamine. Phosphoenolpyruvate + UDP-N-acetyl-alpha-D-glucosamine <=> UDP-N-acetyl-3-(1-carboxyvinyl)-D-glucosamine + Orthophosphate (R00660, EC 2.5.1.7). Catalysed by UDP-N-acetylglucosamine 1-carboxyvinyltransferase: murA (DR55_1361), DR55_4348.
6) UDP-N-acetyl-3-(1-carboxyvinyl)-D-glucosamine <=> UDP-N-acetylmuramate. UDP-N-acetylmuramate + NAD+ <=> UDP-N-acetyl-3-(1-carboxyvinyl)-D-glucosamine + NADH + H+ (R03191, EC 1.3.1.98). Catalysed by UDP-N-acetylmuramate dehydrogenase: murB (DR55_252). Alternatively: UDP-N-acetylmuramate + NADP+ <=> UDP-N-acetyl-3-(1-carboxyvinyl)-D-glucosamine + NADPH + H+ (R03192, EC 1.3.1.98). Catalysed by UDP-N-acetylmuramate dehydrogenase: murB.

[Tryptophan biosynthesis, chorismate => tryptophan (module M00023, complete in this genome)]
1) Chorismate <=> Anthranilate. Chorismate + Ammonia <=> Anthranilate + Pyruvate + H2O (R00985, EC 4.1.3.27). Catalysed by anthranilate synthase component I: trpE (DR55_1457); anthranilate synthase component II: DR55_1456. Alternatively: Chorismate + L-Glutamine <=> Anthranilate + Pyruvate + L-Glutamate (R00986, EC 4.1.3.27). Catalysed by anthranilate synthase component I: trpE; anthranilate synthase component II: DR55_1456.
2) Anthranilate <=> N-(5-Phospho-D-ribosyl)anthranilate. N-(5-Phospho-D-ribosyl)anthranilate + Diphosphate <=> Anthranilate + 5-Phospho-alpha-D-ribose 1-diphosphate (R01073, EC 2.4.2.18). Catalysed by anthranilate phosphoribosyltransferase: trpD (DR55_1455).
3) N-(5-Phospho-D-ribosyl)anthranilate <=> 1-(2-Carboxyphenylamino)-1-deoxy-D-ribulose 5-phosphate (R03509, EC 5.3.1.24). Catalysed by phosphoribosylanthranilate isomerase: DR55_3569.
4) 1-(2-Carboxyphenylamino)-1-deoxy-D-ribulose 5-phosphate <=> Indoleglycerol phosphate. 1-(2-Carboxyphenylamino)-1-deoxy-D-ribulose 5-phosphate <=> Indoleglycerol phosphate + CO2 + H2O (R03508, EC 4.1.1.48). Catalysed by indole-3-glycerol phosphate synthase: DR55_1454.
5) Indoleglycerol phosphate <=> L-Tryptophan. L-Serine + Indoleglycerol phosphate <=> L-Tryptophan + D-Glyceraldehyde 3-phosphate + H2O (R02722, EC 4.2.1.20). Catalysed by tryptophan synthase alpha chain: trpA (DR55_3572); tryptophan synthase beta chain: trpB (DR55_3570).

[Ornithine biosynthesis, glutamate => ornithine (module M00028, complete in this genome)]
1) L-Glutamate <=> N-Acetyl-L-glutamate. Acetyl-CoA + L-Glutamate <=> CoA + N-Acetyl-L-glutamate (R00259, EC 2.3.1.1). Catalysed by glutamate N-acetyltransferase / amino-acid N-acetyltransferase: argJ (DR55_1498); amino-acid N-acetyltransferase: argA (DR55_2195).
2) N-Acetyl-L-glutamate <=> N-Acetyl-L-glutamate 5-phosphate. ATP + N-Acetyl-L-glutamate <=> ADP + N-Acetyl-L-glutamate 5-phosphate (R02649, EC 2.7.2.8). Catalysed by acetylglutamate kinase: argB (DR55_891).
3) N-Acetyl-L-glutamate 5-phosphate <=> N-Acetyl-L-glutamate 5-semialdehyde. N-Acetyl-L-glutamate 5-semialdehyde + Orthophosphate + NADP+ <=> N-Acetyl-L-glutamate 5-phosphate + NADPH + H+ (R03443, EC 1.2.1.38). Catalysed by N-acetyl-gamma-glutamyl-phosphate reductase: argC (DR55_1245).
4) N-Acetyl-L-glutamate 5-semialdehyde <=> N-Acetylornithine. N-Acetylornithine + 2-Oxoglutarate <=> N-Acetyl-L-glutamate 5-semialdehyde + L-Glutamate (R02283, EC 2.6.1.11). Catalysed by acetylornithine/N-succinyldiaminopimelate aminotransferase: argD.
5) N-Acetylornithine <=> L-Ornithine. N-Acetylornithine + H2O <=> Acetate + L-Ornithine (R00669, EC 3.5.1.16). Catalysed by acetylornithine deacetylase: argE (DR55_2485). Alternatively: N-Acetylornithine + L-Glutamate <=> L-Ornithine + N-Acetyl-L-glutamate (R02282, EC 2.3.1.35). Catalysed by glutamate N-acetyltransferase / amino-acid N-acetyltransferase: argJ.

[Glyoxylate cycle (module M00012, complete in this genome)]
1) Acetyl-CoA + Oxaloacetate <=> Citrate. Reaction R00351 (DR55_231, gltA, DR55_5154), as in step 1 of module M00009.
2) Citrate <=> cis-Aconitate. Reaction R01325 (acnA), as in step 2 of module M00009.
3) cis-Aconitate <=> Isocitrate. Reaction R01900 (acnA), as in step 2 of module M00009.
4) Isocitrate <=> Glyoxylate. Isocitrate <=> Succinate + Glyoxylate (R00479, EC 4.1.3.1). Catalysed by isocitrate/methylisocitrate lyase: aceA.
5) Acetyl-CoA + Glyoxylate <=> (S)-Malate. (S)-Malate + CoA <=> Acetyl-CoA + H2O + Glyoxylate (R00472, EC 2.3.3.9). Catalysed by malate synthase: aceB (DR55_2392).
6) (S)-Malate <=> Oxaloacetate. Reaction R00342 (mdh), as in step 10 of module M00009.

[Threonine biosynthesis, aspartate => homoserine => threonine (module M00018, complete in this genome)]
1) L-Aspartate <=> 4-Phospho-L-aspartate. Reaction R00480 (DR55_2340), as in step 1 of module M00016.
2) 4-Phospho-L-aspartate <=> L-Aspartate 4-semialdehyde. Reaction R02291 (asd), as in step 2 of module M00016.
3) L-Aspartate 4-semialdehyde <=> L-Homoserine. L-Homoserine + NAD+ <=> L-Aspartate 4-semialdehyde + NADH + H+ (R01773, EC 1.1.1.3). Catalysed by homoserine dehydrogenase: DR55_2593. Alternatively: L-Homoserine + NADP+ <=> L-Aspartate 4-semialdehyde + NADPH + H+ (R01775, EC 1.1.1.3). Catalysed by homoserine dehydrogenase: DR55_2593.
4) L-Homoserine <=> O-Phospho-L-homoserine. ATP + L-Homoserine <=> ADP + O-Phospho-L-homoserine (R01771, EC 2.7.1.39). Catalysed by homoserine kinase type II: thrB (DR55_3484).
5) O-Phospho-L-homoserine <=> L-Threonine. O-Phospho-L-homoserine + H2O <=> L-Threonine + Orthophosphate (R01466, EC 4.2.3.1). Catalysed by threonine synthase: thrC (DR55_2594).

[Pyrimidine deoxyribonucleotide biosynthesis, UDP => dTTP (module M00938, complete in this genome)]
1) UDP <=> dUDP. Reaction R02018 (DR55_1523, DR55_4872, DR55_5447, DR55_1524), as in step 7 of module M00053.
2) dUDP <=> dUTP. Reaction R02331 (DR55_2625), as in step 8 of module M00053.
3) dUTP <=> dUMP. dUTP + H2O <=> dUMP + Diphosphate (R02100, EC 3.6.1.23). Catalysed by dUTP diphosphatase: dut (DR55_214).
4) dUMP <=> dTMP. dUMP + 5,10-Methylenetetrahydrofolate <=> Dihydrofolate + dTMP (R02101, EC 2.1.1.45). Catalysed by thymidylate synthase: thyA (DR55_2040), DR55_4221.
5) dTMP <=> dTDP. ATP + dTMP <=> ADP + dTDP (R02094, EC 2.7.4.9). Catalysed by dTMP kinase: tmk (DR55_2551).
6) dTDP <=> dTTP. ATP + dTDP <=> ADP + dTTP (R02093, EC 2.7.4.6). Catalysed by nucleoside-diphosphate kinase: DR55_2625.

[Adenine ribonucleotide degradation, AMP => Urate (module M00958, complete in this genome)]
1) AMP <=> IMP. Reaction R00181. No gene is listed for this step.
2) IMP <=> Inosine. IMP + H2O <=> Inosine + Orthophosphate (R01126, EC 3.1.3.5). Catalysed by 5'/3'-nucleotidase: surE (DR55_2617).
3) From the substrate of step 1: AMP <=> Adenosine. AMP + H2O <=> Adenosine + Orthophosphate (R00183, EC 3.1.3.5). Catalysed by 5'/3'-nucleotidase: surE.
4) Adenosine <=> Inosine. Adenosine + H2O <=> Inosine + Ammonia (R01560, EC 3.5.4.4). Catalysed by purine-nucleoside/S-methyl-5'-thioadenosine phosphorylase / adenosine deaminase: DR55_2648.
5) Inosine <=> Hypoxanthine. Inosine + Orthophosphate <=> Hypoxanthine + alpha-D-Ribose 1-phosphate (R01863, EC 2.4.2.1). Catalysed by purine-nucleoside/S-methyl-5'-thioadenosine phosphorylase / adenosine deaminase: DR55_2648.
6) Hypoxanthine <=> Xanthine. Hypoxanthine + NAD+ + H2O <=> Xanthine + NADH + H+ (R01768, EC 1.17.1.4). Catalysed by xanthine dehydrogenase small subunit: xdhA (DR55_1791); xanthine dehydrogenase large subunit: xdhB (DR55_1792).
7) Xanthine <=> Urate. Xanthine + NAD+ + H2O <=> Urate + NADH + H+ (R02103, EC 1.17.1.4). Catalysed by xanthine dehydrogenase small subunit: xdhA; xanthine dehydrogenase large subunit: xdhB.

[Guanine ribonucleotide biosynthesis, IMP => GDP,GTP (module M00050, complete in this genome)]
1) IMP <=> Xanthosine 5'-phosphate. IMP + NAD+ + H2O <=> Xanthosine 5'-phosphate + NADH + H+ (R01130, EC 1.1.1.205). Catalysed by IMP dehydrogenase: guaB (DR55_2455).
2) Xanthosine 5'-phosphate <=> GMP. ATP + Xanthosine 5'-phosphate + Ammonia <=> AMP + Diphosphate + GMP (R01230, EC 6.3.5.2). Catalysed by GMP synthase (glutamine-hydrolysing): DR55_1074, guaA (DR55_2457). Alternatively: ATP + Xanthosine 5'-phosphate + L-Glutamine + H2O <=> AMP + Diphosphate + GMP + L-Glutamate (R01231, EC 6.3.5.2). Catalysed by GMP synthase (glutamine-hydrolysing): DR55_1074, guaA.
3) GMP <=> GDP. ATP + GMP <=> ADP + GDP (R00332, EC 2.7.4.8). Catalysed by guanylate kinase: gmk (DR55_1941).
4) GDP <=> GTP. ATP + GDP <=> ADP + GTP (R00330, EC 2.7.4.6). Catalysed by nucleoside-diphosphate kinase: DR55_2625.

[Pyrimidine ribonucleotide biosynthesis, UMP => UDP/UTP,CDP/CTP (module M00052, complete in this genome)]
1) UMP <=> UDP. ATP + UMP <=> ADP + UDP (R00158, EC 2.7.4.22). Catalysed by uridylate kinase: pyrH (DR55_2426).
2) UDP <=> UTP. ATP + UDP <=> ADP + UTP (R00156, EC 2.7.4.6). Catalysed by nucleoside-diphosphate kinase: DR55_2625.
3) UTP <=> CTP. ATP + UTP + Ammonia <=> ADP + Orthophosphate + CTP (R00571, EC 6.3.4.2). Catalysed by CTP synthase: pyrG (DR55_2249). Alternatively: ATP + UTP + L-Glutamine + H2O <=> ADP + Orthophosphate + CTP + L-Glutamate (R00573, EC 6.3.4.2). Catalysed by CTP synthase: pyrG.
4) CTP <=> CDP. ATP + CDP <=> ADP + CTP (R00570, EC 2.7.4.6). Catalysed by nucleoside-diphosphate kinase: DR55_2625.

[ADP-LDmanHep biosynthesis, sedoheptulose-7P => ADP-LDmanHep (module M00064, complete in this genome)]
1) Sedoheptulose 7-phosphate <=> D-glycero-beta-D-manno-Heptose 7-phosphate (R05645, EC 5.3.1.28). Catalysed by D-sedoheptulose 7-phosphate isomerase: DR55_1228, gmhA (DR55_1723).
2) D-glycero-beta-D-manno-Heptose 7-phosphate <=> D-glycero-beta-D-manno-Heptose 1,7-bisphosphate. ATP + D-glycero-beta-D-manno-Heptose 7-phosphate <=> ADP + D-glycero-beta-D-manno-Heptose 1,7-bisphosphate (R05646, EC 2.7.1.167). Catalysed by D-glycero-beta-D-manno-heptose-7-phosphate kinase: rfaE (DR55_2000).
3) D-glycero-beta-D-manno-Heptose 1,7-bisphosphate <=> D-glycero-beta-D-manno-Heptose 1-phosphate. D-glycero-beta-D-manno-Heptose 1,7-bisphosphate + H2O <=> D-glycero-beta-D-manno-Heptose 1-phosphate + Orthophosphate (R05647, EC 3.1.3.82). Catalysed by D-glycero-D-manno-heptose 1,7-bisphosphate phosphatase: gmhB (DR55_1725), DR55_427, DR55_5475.
4) D-glycero-beta-D-manno-Heptose 1-phosphate <=> ADP-D-glycero-beta-D-manno-heptose. ATP + D-glycero-beta-D-manno-Heptose 1-phosphate <=> Diphosphate + ADP-D-glycero-beta-D-manno-heptose (R05644, EC 2.7.7.70). Catalysed by D-glycero-beta-D-manno-heptose 1-phosphate adenylyltransferase: rfaE (DR55_689).
5) ADP-D-glycero-beta-D-manno-heptose <=> ADP-L-glycero-beta-D-manno-heptose (R05176, EC 5.1.3.20). Catalysed by ADP-L-glycero-D-manno-heptose 6-epimerase: rfaD (DR55_2001).

[Tyrosine degradation, tyrosine => homogentisate (module M00044, complete in this genome)]
1) L-Tyrosine <=> 3-(4-Hydroxyphenyl)pyruvate. L-Tyrosine + 2-Oxoglutarate <=> 3-(4-Hydroxyphenyl)pyruvate + L-Glutamate (R00734, EC 2.6.1.57, 2.6.1.9). Catalysed by histidinol-phosphate aminotransferase: hisC, DR55_2816; aromatic-amino-acid transaminase: tyrB (DR55_4531), DR55_4984, tyrB (DR55_5534).
2) 3-(4-Hydroxyphenyl)pyruvate <=> Homogentisate. 3-(4-Hydroxyphenyl)pyruvate + Oxygen <=> Homogentisate + CO2 (R02521, EC 1.13.11.27). Catalysed by 4-hydroxyphenylpyruvate dioxygenase: hppD (DR55_1252).
3) Homogentisate <=> 4-Maleylacetoacetate. Homogentisate + Oxygen <=> 4-Maleylacetoacetate (R02519, EC 1.13.11.5). Catalysed by homogentisate 1,2-dioxygenase: hmgA (DR55_1779).
4) 4-Maleylacetoacetate <=> 4-Fumarylacetoacetate (R03181, EC 5.2.1.2). Catalysed by maleylacetoacetate isomerase: maiA (DR55_565).
5) 4-Fumarylacetoacetate <=> Acetoacetate + Fumarate. Acetoacetate + Fumarate <=> 4-Fumarylacetoacetate + H2O (R01364, EC 3.7.1.2). Catalysed by fumarylacetoacetase: fahA (DR55_1780); fumarylacetoacetate (FAA) hydrolase: DR55_695.

[Histidine degradation, histidine => N-formiminoglutamate => glutamate (module M00045, complete in this genome)]
1) L-Histidine <=> Urocanate. L-Histidine <=> Urocanate + Ammonia (R01168, EC 4.3.1.3). Catalysed by histidine ammonia-lyase: hutH (DR55_2176), DR55_2787.
2) Urocanate <=> 4-Imidazolone-5-propanoate. 4-Imidazolone-5-propanoate <=> Urocanate + H2O (R02914, EC 4.2.1.49). Catalysed by urocanate hydratase: hutU (DR55_2178), hutU (DR55_2789).
3) 4-Imidazolone-5-propanoate <=> N-Formimino-L-glutamate. 4-Imidazolone-5-propanoate + H2O <=> N-Formimino-L-glutamate (R02288, EC 3.5.2.7). Catalysed by imidazolonepropionase: hutI (DR55_2180).
4) N-Formimino-L-glutamate <=> N-Formyl-L-glutamate. N-Formimino-L-glutamate + H2O <=> N-Formyl-L-glutamate + Ammonia (R02286, EC 3.5.3.13). Catalysed by formimidoylglutamate deiminase: hutF (DR55_2181).
5) N-Formyl-L-glutamate <=> L-Glutamate. N-Formyl-L-glutamate + H2O <=> Formate + L-Glutamate (R00525, EC 3.5.1.68). Catalysed by N-formylglutamate deformylase: hutG (DR55_2182).

[Pantothenate biosynthesis, valine/L-aspartate => pantothenate (module M00119, complete in this genome)]
1) L-Valine <=> 3-Methyl-2-oxobutanoic acid. Reaction R01214 (ilvE), as in step 5 of module M00019.
2) 3-Methyl-2-oxobutanoic acid <=> 2-Dehydropantoate. 5,10-Methylenetetrahydrofolate + 3-Methyl-2-oxobutanoic acid + H2O <=> Tetrahydrofolate + 2-Dehydropantoate (R01226, EC 2.1.2.11). Catalysed by 3-methyl-2-oxobutanoate hydroxymethyltransferase: panB (DR55_1695).
3) 2-Dehydropantoate <=> (R)-Pantoate. (R)-Pantoate + NADP+ <=> 2-Dehydropantoate + NADPH + H+ (R02472, EC 1.1.1.169). Catalysed by 2-dehydropantoate 2-reductase: DR55_235, DR55_2510, DR55_276.
4) New starting compound: L-Aspartate <=> beta-Alanine. L-Aspartate <=> beta-Alanine + CO2 (R00489, EC 4.1.1.11). Catalysed by aspartate 1-decarboxylase: panD (DR55_142).
5) (R)-Pantoate + beta-Alanine <=> Pantothenate. ATP + (R)-Pantoate + beta-Alanine <=> AMP + Diphosphate + Pantothenate (R02473, EC 6.3.2.1). Catalysed by pantoate--beta-alanine ligase: panC (DR55_141).

[Coenzyme A biosynthesis, pantothenate => CoA (module M00120, complete in this genome)]
1) Pantothenate <=> D-4'-Phosphopantothenate. ATP + Pantothenate <=> ADP + D-4'-Phosphopantothenate (R03018, EC 2.7.1.33). Catalysed by type III pantothenate kinase: coaX (DR55_687).
2) D-4'-Phosphopantothenate <=> (R)-4'-Phosphopantothenoyl-L-cysteine. CTP + D-4'-Phosphopantothenate + L-Cysteine <=> CMP + Diphosphate + (R)-4'-Phosphopantothenoyl-L-cysteine (R04231, EC 6.3.2.5). Catalysed by phosphopantothenoylcysteine decarboxylase / phosphopantothenate---cysteine ligase: coaBC (DR55_213).
3) (R)-4'-Phosphopantothenoyl-L-cysteine <=> Pantetheine 4'-phosphate. (R)-4'-Phosphopantothenoyl-L-cysteine <=> Pantetheine 4'-phosphate + CO2 (R03269, EC 4.1.1.36). Catalysed by phosphopantothenoylcysteine decarboxylase / phosphopantothenate---cysteine ligase: coaBC.
4) Pantetheine 4'-phosphate <=> Dephospho-CoA. ATP + Pantetheine 4'-phosphate <=> Diphosphate + Dephospho-CoA (R03035, EC 2.7.7.3). Catalysed by pantetheine-phosphate adenylyltransferase: coaD (DR55_562).
5) Dephospho-CoA <=> CoA. ATP + Dephospho-CoA <=> ADP + CoA (R00130, EC 2.7.1.24). Catalysed by dephospho-CoA kinase: coaE (DR55_1503).

[Biotin biosynthesis, pimeloyl-ACP/CoA => biotin (module M00123, complete in this genome)]
1) Pimeloyl-[acyl-carrier protein] <=> 8-Amino-7-oxononanoate. Pimeloyl-[acyl-carrier protein] + L-Alanine <=> 8-Amino-7-oxononanoate + Acyl-carrier protein + CO2 (R10124, EC 2.3.1.47). Catalysed by 8-amino-7-oxononanoate synthase: bioF (DR55_719).
2) New starting compound: Pimeloyl-CoA <=> 8-Amino-7-oxononanoate. Pimeloyl-CoA + L-Alanine <=> 8-Amino-7-oxononanoate + CoA + CO2 (R03210, EC 2.3.1.47). Catalysed by 8-amino-7-oxononanoate synthase: bioF.
3) 8-Amino-7-oxononanoate <=> 7,8-Diaminononanoate. S-Adenosyl-L-methionine + 8-Amino-7-oxononanoate <=> S-Adenosyl-4-methylthio-2-oxobutanoate + 7,8-Diaminononanoate (R03231, EC 2.6.1.62). Catalysed by adenosylmethionine---8-amino-7-oxononanoate aminotransferase: bioA (DR55_718).
4) 7,8-Diaminononanoate <=> Dethiobiotin. ATP + 7,8-Diaminononanoate + CO2 <=> ADP + Orthophosphate + Dethiobiotin (R03182, EC 6.3.3.3). Catalysed by dethiobiotin synthetase: bioD (DR55_720).
5) Dethiobiotin <=> Biotin. Dethiobiotin + Sulfur donor + 2 S-Adenosyl-L-methionine + 2 e- + 2 H+ <=> Biotin + 2 L-Methionine + 2 5'-Deoxyadenosine (R01078, EC 2.8.1.6). Catalysed by biotin synthase: bioB (DR55_721).

[Homoprotocatechuate degradation, homoprotocatechuate => 2-oxohept-3-enedioate (module M00533, complete in this genome)]
1) 3,4-Dihydroxyphenylacetate <=> 2-Hydroxy-5-carboxymethylmuconate semialdehyde. 3,4-Dihydroxyphenylacetate + Oxygen <=> 2-Hydroxy-5-carboxymethylmuconate semialdehyde (R03303, EC 1.13.11.15). Catalysed by 3,4-dihydroxyphenylacetate 2,3-dioxygenase: hpaD (DR55_4655).
2) 2-Hydroxy-5-carboxymethylmuconate semialdehyde <=> 5-Carboxymethyl-2-hydroxymuconate. 2-Hydroxy-5-carboxymethylmuconate semialdehyde + NAD+ + H2O <=> 5-Carboxymethyl-2-hydroxymuconate + NADH + H+ (R04418, EC 1.2.1.60). Catalysed by 5-carboxymethyl-2-hydroxymuconic-semialdehyde dehydrogenase: hpaE (DR55_4656).
3) 5-Carboxymethyl-2-hydroxymuconate <=> 5-Carboxy-2-oxohept-3-enedioate (R04379, EC 5.3.3.10). Catalysed by 5-carboxymethyl-2-hydroxymuconate isomerase: DR55_4654.
4) 5-Carboxy-2-oxohept-3-enedioate <=> 2-Hydroxyhepta-2,4-dienedioate. 5-Carboxy-2-oxohept-3-enedioate <=> 2-Hydroxyhepta-2,4-dienedioate + CO2 (R04380, EC 4.1.1.68). Catalysed by 5-oxopent-3-ene-1,2,5-tricarboxylate decarboxylase / 2-hydroxyhepta-2,4-diene-1,7-dioate isomerase: hpaG (DR55_4657), hpaG (DR55_4658).
5) 2-Hydroxyhepta-2,4-dienedioate <=> 2-Oxohept-3-enedioate. 2-Oxohept-3-enedioate <=> 2-Hydroxyhepta-2,4-dienedioate (R04134, EC 5.3.3.-). Catalysed by 5-oxopent-3-ene-1,2,5-tricarboxylate decarboxylase / 2-hydroxyhepta-2,4-diene-1,7-dioate isomerase: hpaG.

[Galactonate degradation, De Ley-Doudoroff pathway, galactonate => glycerate-3P (module M00552, complete in this genome)]
1) D-Galactonate <=> 2-Dehydro-3-deoxy-D-galactonate. D-Galactonate <=> 2-Dehydro-3-deoxy-D-galactonate + H2O (R03033, EC 4.2.1.6). Catalysed by galactonate dehydratase: DR55_394.
2) 2-Dehydro-3-deoxy-D-galactonate <=> 2-Dehydro-3-deoxy-6-phospho-D-galactonate. ATP + 2-Dehydro-3-deoxy-D-galactonate <=> ADP + 2-Dehydro-3-deoxy-6-phospho-D-galactonate (R03387, EC 2.7.1.58). Catalysed by 2-dehydro-3-deoxygalactonokinase: DR55_1545.
3) 2-Dehydro-3-deoxy-6-phospho-D-galactonate <=> D-Glyceraldehyde 3-phosphate. 2-Dehydro-3-deoxy-6-phospho-D-galactonate <=> Pyruvate + D-Glyceraldehyde 3-phosphate (R01064, EC 4.1.2.21). Catalysed by 2-dehydro-3-deoxyphosphogalactonate aldolase: DR55_1546.
4) D-Glyceraldehyde 3-phosphate <=> 3-Phospho-D-glyceroyl phosphate. Reaction R01061 (gap), as in step 6 of module M00001.
5) 3-Phospho-D-glyceroyl phosphate <=> 3-Phospho-D-glycerate. Reaction R01512 (DR55_324), as in step 7 of module M00001.

[Arginine succinyltransferase pathway, arginine => glutamate (module M00879, complete in this genome)]
1) L-Arginine <=> N2-Succinyl-L-arginine. Succinyl-CoA + L-Arginine <=> CoA + N2-Succinyl-L-arginine (R00832, EC 2.3.1.109). Catalysed by arginine N-succinyltransferase: aruF (DR55_2132), astA (DR55_2133).
2) N2-Succinyl-L-arginine <=> N2-Succinyl-L-ornithine. N2-Succinyl-L-arginine + 2 H2O <=> N2-Succinyl-L-ornithine + CO2 + 2 Ammonia (R04189, EC 3.5.3.23). Catalysed by succinylarginine dihydrolase: astB (DR55_2135).
3) N2-Succinyl-L-ornithine <=> N-Succinyl-L-glutamate 5-semialdehyde. N2-Succinyl-L-ornithine + 2-Oxoglutarate <=> N-Succinyl-L-glutamate 5-semialdehyde + L-Glutamate (R04217, EC 2.6.1.81). Catalysed by succinylornithine aminotransferase: astC (DR55_2131).
4) N-Succinyl-L-glutamate 5-semialdehyde <=> N-Succinyl-L-glutamate. N-Succinyl-L-glutamate 5-semialdehyde + NAD+ + H2O <=> N-Succinyl-L-glutamate + NADH + H+ (R05049, EC 1.2.1.71). Catalysed by succinylglutamic semialdehyde dehydrogenase: astD (DR55_2134).
5) N-Succinyl-L-glutamate <=> L-Glutamate. N-Succinyl-L-glutamate + H2O <=> L-Glutamate + Succinate (R00411, EC 3.5.1.96). Catalysed by succinylglutamate desuccinylase: astE (DR55_2136).

[Molybdenum cofactor biosynthesis, GTP => molybdenum cofactor (module M00880, complete in this genome)]
1) GTP <=> (8S)-3',8-Cyclo-7,8-dihydroguanosine 5'-triphosphate. GTP + S-Adenosyl-L-methionine + Reduced acceptor <=> (8S)-3',8-Cyclo-7,8-dihydroguanosine 5'-triphosphate + 5'-Deoxyadenosine + L-Methionine + Acceptor (R09394, EC 4.1.99.22). Catalysed by GTP 3',8-cyclase: moaA (DR55_2063).
2) (8S)-3',8-Cyclo-7,8-dihydroguanosine 5'-triphosphate <=> Precursor Z. (8S)-3',8-Cyclo-7,8-dihydroguanosine 5'-triphosphate + H2O <=> Precursor Z + Diphosphate (R11372, EC 4.6.1.17). Catalysed by cyclic pyranopterin monophosphate synthase: moaC (DR55_334).
3) Precursor Z <=> Molybdopterin. Precursor Z + 2 Thiocarboxy-[sulfur-carrier protein] <=> Molybdopterin + 2 Sulfur-carrier protein (R09395, EC 2.8.1.12). Catalysed by molybdopterin synthase catalytic subunit: DR55_2597.
4) Molybdopterin <=> Adenylated molybdopterin. ATP + Molybdopterin <=> Diphosphate + Adenylated molybdopterin (R09726, EC 2.7.7.75). Catalysed by molybdopterin adenylyltransferase: DR55_2031.
